Pathway: Arginine biosynthesis - Brucella abortus S19
KEGG pathway bmc00220
Organism: Brucella abortus S19 (Prokaryotes > Bacteria > Alphaproteobacteria > Brucella)
Genes are placed on KEGG's reference pathway by orthology. The organism may not use every step.
Class: Metabolism > Amino acid metabolism

[Ornithine biosynthesis, glutamate => ornithine (module M00028, complete in this genome)]
(1) L-Glutamate => N-Acetyl-L-glutamate. Acetyl-CoA + L-Glutamate <=> CoA + N-Acetyl-L-glutamate (R00259, EC 2.3.1.1). Catalysed by glutamate N-acetyltransferase / amino-acid N-acetyltransferase: BAbS19_I18210.
(2) N-Acetyl-L-glutamate => N-Acetyl-L-glutamate 5-phosphate. ATP + N-Acetyl-L-glutamate <=> ADP + N-Acetyl-L-glutamate 5-phosphate (R02649, EC 2.7.2.8). Catalysed by acetylglutamate kinase: BAbS19_II09140.
(3) N-Acetyl-L-glutamate 5-phosphate => N-Acetyl-L-glutamate 5-semialdehyde. N-Acetyl-L-glutamate 5-semialdehyde + Orthophosphate + NADP+ <=> N-Acetyl-L-glutamate 5-phosphate + NADPH + H+ (R03443, EC 1.2.1.38). Catalysed by N-acetyl-gamma-glutamyl-phosphate reductase: BAbS19_I07560.
(4) N-Acetyl-L-glutamate 5-semialdehyde => N-Acetylornithine. N-Acetylornithine + 2-Oxoglutarate <=> N-Acetyl-L-glutamate 5-semialdehyde + L-Glutamate (R02283, EC 2.6.1.11). Catalysed by acetylornithine/N-succinyldiaminopimelate aminotransferase: BAbS19_I03010.
(5) N-Acetylornithine <=> L-Ornithine. N-Acetylornithine + L-Glutamate <=> L-Ornithine + N-Acetyl-L-glutamate (R02282, EC 2.3.1.35). Catalysed by glutamate N-acetyltransferase / amino-acid N-acetyltransferase: BAbS19_I18210.

[Arginine biosynthesis, ornithine => arginine (module M00844, complete in this genome)]
(1) Carbamoyl phosphate + L-Ornithine => L-Citrulline. Carbamoyl phosphate + L-Ornithine <=> Orthophosphate + L-Citrulline (R01398, EC 2.1.3.3). Catalysed by ornithine carbamoyltransferase: BAbS19_I03020.
(2) L-Citrulline + L-Aspartate => N-(L-Arginino)succinate. ATP + L-Citrulline + L-Aspartate <=> AMP + Diphosphate + N-(L-Arginino)succinate (R01954, EC 6.3.4.5). Catalysed by argininosuccinate synthase: BAbS19_I00670.
(3) N-(L-Arginino)succinate => L-Arginine + Fumarate. N-(L-Arginino)succinate <=> Fumarate + L-Arginine (R01086, EC 4.3.2.1). Catalysed by argininosuccinate lyase: BAbS19_I18600.

[Ornithine-ammonia cycle (module M00978, partly present)]
(1) Ammonia => L-Glutamine. ATP + L-Glutamate + Ammonia <=> ADP + Orthophosphate + L-Glutamine (R00253, EC 6.3.1.2). Catalysed by glutamine synthetase: BAbS19_I09480, BAbS19_II04450, BAbS19_II04780.
(2) L-Glutamine => Carbamoyl phosphate. 2 ATP + L-Glutamine + HCO3- + H2O <=> 2 ADP + Orthophosphate + L-Glutamate + Carbamoyl phosphate (R00575, EC 6.3.5.5). Catalysed by carbamoyl-phosphate synthase large subunit: BAbS19_I14070; carbamoyl-phosphate synthase small subunit: BAbS19_I14030.
(3) Carbamoyl phosphate => L-Citrulline. Reaction R01398 (BAbS19_I03020), as in step 1 of module M00844.
(4) L-Citrulline => N-(L-Arginino)succinate. Reaction R01954 (BAbS19_I00670), as in step 2 of module M00844.
(5) N-(L-Arginino)succinate => L-Arginine. Reaction R01086 (BAbS19_I18600), as in step 3 of module M00844.
(6) L-Arginine => CO2 + Ammonia. Reaction R13308. No gene is listed for this step.

[Further reactions]
- L-Arginine => L-Ornithine + Urea. L-Arginine + H2O <=> L-Ornithine + Urea (R00551, EC 3.5.3.1). Catalysed by arginase: BAbS19_II03190.
- L-Glutamate <=> Ammonia. L-Glutamate + NAD+ + H2O <=> 2-Oxoglutarate + Ammonia + NADH + H+ (R00243, EC 1.4.1.2). Catalysed by glutamate dehydrogenase: BAbS19_I17080.
- L-Glutamate <=> Ammonia. L-Glutamate + NADP+ + H2O <=> 2-Oxoglutarate + Ammonia + NADPH + H+ (R00248, EC 1.4.1.4). Catalysed by glutamate dehydrogenase (NADP+): BAbS19_I02150.
- L-Glutamine => Ammonia. L-Glutamine + H2O <=> L-Glutamate + Ammonia (R00256, EC 3.5.1.2, 6.3.5.5). Catalysed by glutaminase: BAbS19_II07970; carbamoyl-phosphate synthase large subunit: BAbS19_I14070; carbamoyl-phosphate synthase small subunit: BAbS19_I14030; phosphoribosylformylglycinamidine synthase subunit PurQ / glutaminase: BAbS19_I08020.
- Urea => Ammonia + HCO3-. Urea + 2 H2O <=> HCO3- + 2 Ammonia (R13420, EC 3.5.1.5). Catalysed by urease subunit alpha: BAbS19_I02720, BAbS19_I12860; urease subunit beta: BAbS19_I02710, BAbS19_I12850; urease subunit gamma: BAbS19_I02700, BAbS19_I12840.
- 2-Oxoglutarate => L-Glutamate. L-Aspartate + 2-Oxoglutarate <=> Oxaloacetate + L-Glutamate (R00355, EC 2.6.1.1). Catalysed by aspartate aminotransferase: BAbS19_I14120.

[Modules complete in this genome]
- Ornithine biosynthesis, glutamate => ornithine (M00028)
- Arginine biosynthesis, ornithine => arginine (M00844)
